# Cardiolipin Biosynthesis CL(i-12:0/i-22:0/a-15:0/i-24:0)[rac] (SMP0583045, PW618673)

Organism: Bos taurus
Category: Metabolite Pathway / Metabolic
Propagated by homology from SMP0490256

## Reactions among these elements
1. Dihydroxyacetone phosphate + NADH => Glycerol 3-phosphate + NAD; catalyst: Glycerol-3-phosphate dehydrogenase [NAD(+)], cytoplasmic (GPD1)
2. Isododecanoyl-CoA + Glycerol 3-phosphate => Coenzyme A + LysoPA(i-12:0/0:0); catalyst: Glycerol-3-phosphate acyltransferase
3. LysoPA(i-12:0/0:0) + Isodocosanoyl-CoA => PA(i-12:0/i-22:0) + Coenzyme A; catalyst: 1-Acyl-sn-glycerol-3-phosphate acyltransferase epsilon
4. Cytidine triphosphate + PA(i-12:0/i-22:0) => Pyrophosphate + CDP-DG(i-12:0/i-22:0); catalyst: Phosphatidate cytidylyltransferase 2
5. CDP-DG(i-12:0/i-22:0) + Glycerol 3-phosphate => PGP(i-12:0/i-22:0) + Cytidine monophosphate; catalyst: CDP-diacylglycerol--glycerol-3-phosphate 3-phosphatidyltransferase, mitochondrial

## Proteins
Glycerol-3-phosphate dehydrogenase [NAD(+)], cytoplasmic (GPD1, Q5EA88); Glycerol-3-phosphate dehydrogenase [NAD(+)], cytoplasmic (GPD1, Q2HJE6); Phosphatidate cytidylyltransferase 2 (CDS2, A0JNC1); CDP-diacylglycerol--glycerol-3-phosphate 3-phosphatidyltransferase, mitochondrial (PGS1, Q2KJ28); Glycerol-3-phosphate acyltransferase; 1-Acyl-sn-glycerol-3-phosphate acyltransferase epsilon; Phosphatidylglycerophosphatase and protein-tyrosine phosphatase 1; Cardiolipin synthase

## Genes in the diagram
GPAM, AGPAT4, PTPMT1, CRLS1

## Metabolites
CDP-DG(a-15:0/i-24:0); CDP-DG(i-12:0/i-22:0); Coenzyme A; Cytidine monophosphate; Cytidine triphosphate; Dihydroxyacetone phosphate; Glycerol 3-phosphate; Hydrogen Ion; Isodocosanoyl-CoA; Isododecanoyl-CoA; LysoPA(i-12:0/0:0); NAD; NADH; PA(i-12:0/i-22:0); PG(16:0/16:0); PGP(i-12:0/i-22:0); Phosphate; Pyrophosphate; Water

## Description
Cardiolipin (CL) is an important component of the inner mitochondrial membrane where it constitutes about 20% of the total lipid composition. It is essential for the optimal function of numerous enzymes that are involved in mitochondrial energy metabolism (Wikipedia). Cardiolipin biosynthesis occurs mainly in the mitochondria, but there also exists an alternative synthesis route for CDP-diacylglycerol that takes place in the endoplasmic reticulum. This second route may supplement this pathway. All membrane-localized enzymes are coloured dark green in the image. First, dihydroxyacetone phosphate (or glycerone phosphate) from glycolysis is used by the cytosolic enzyme glycerol-3-phosphate dehydrogenase [NAD(+)] to synthesize sn-glycerol 3-phosphate. Second, the mitochondrial outer membrane enzyme glycerol-3-phosphate acyltransferase esterifies an acyl-group to the sn-1 position of sn-glycerol 3-phosphate to form 1-acyl-sn-glycerol 3-phosphate (lysophosphatidic acid or LPA). Third, the enzyme 1-acyl-sn-glycerol-3-phosphate acyltransferase converts LPA into phosphatidic acid (PA or 1,2-diacyl-sn-glycerol 3-phosphate) by esterifying an acyl-group to the sn-2 position of the glycerol backbone. PA is then transferred to the inner mitochondrial membrane to continue cardiolipin synthesis. Fourth, magnesium-dependent phosphatidate cytidylyltransferase catalyzes the conversion of PA into CDP-diacylglycerol. Fifth, CDP-diacylglycerol--glycerol-3-phosphate 3-phosphatidyltransferase synthesizes phosphatidylglycerophosphate (PGP). Sixth, phosphatidylglycerophosphatase and protein-tyrosine phosphatase dephosphorylates PGP to form phosphatidylglycerol (PG). Last, cardiolipin synthase catalyzes the synthesis of cardiolipin by transferring a phosphatidyl group from a second CDP-diacylglycerol to PG. It requires a divalent metal cation cofactor.

## References
PMID 16305752, PMID 16276094, PMID 19393038